Pentose phosphate pathway in an organism or community that the file does not name
Subsystem of TBhypo680_SEED_model (celawson87/reverseEcology), a genome-scale metabolic model of an organism or community that the file does not name. It holds 8 reactions and 9 genes.
The model file names no subsystems; reactions are grouped by the subsystem or pathway that their identifiers have in BiGG, VMH, KEGG or MetaCyc, so a group may be only a fragment of its pathway.

1. beta-D-Glucose-6-phosphate:NADP+ 1-oxoreductase (rxn01975_c0), EC 1.1.1.49
   NADP + beta-D-Glucose 6-phosphate <-> H+ + 6-phospho-D-glucono-1-5-lactone + NADPH  (cytosol_0)
   Genes: kb|g.261671.CDS.363

2. 2-Deoxy-D-ribose-5-phosphate acetaldehyde-lyase (rxn00784_c0), EC 4.1.2.4
   deoxyribose-5-phosphate <-> Glyceraldehyde3-phosphate + Acetaldehyde  (cytosol_0)
   Genes: kb|g.261671.CDS.1076

3. Sedoheptulose-7-phosphate:D-glyceraldehyde-3-phosphate (rxn01200_c0), EC 2.2.1.1
   Sedoheptulose7-phosphate + Glyceraldehyde3-phosphate <-> D-Xylulose5-phosphate + ribose-5-phosphate  (cytosol_0)
   Genes: kb|g.261671.CDS.132 or kb|g.261671.CDS.956

4. ATP:D-ribose-5-phosphate pyrophosphotransferase (rxn00770_c0), EC 2.7.6.1
   ATP + ribose-5-phosphate <-> AMP + PRPP  (cytosol_0)
   Genes: kb|g.261671.CDS.723

5. D-Ribose-5-phosphate ketol-isomerase (rxn00777_c0), EC 5.3.1.6
   ribose-5-phosphate <-> D-Ribulose5-phosphate  (cytosol_0)
   Genes: kb|g.261671.CDS.863

6. D-Ribulose-5-phosphate 3-epimerase (rxn01116_c0), EC 5.1.3.1
   D-Ribulose5-phosphate <-> D-Xylulose5-phosphate  (cytosol_0)
   Genes: kb|g.261671.CDS.394

7. Sedoheptulose-7-phosphate:D-glyceraldehyde-3-phosphate (rxn01333_c0), EC 2.2.1.2
   Sedoheptulose7-phosphate + Glyceraldehyde3-phosphate <-> D-Erythrose4-phosphate + D-fructose-6-phosphate  (cytosol_0)
   Genes: kb|g.261671.CDS.131

8. 6-Phospho-D-gluconate:NADP+ 2-oxidoreductase (decarboxylating) (rxn01115_c0), EC 1.1.1.44
   NADP + 6-Phospho-D-gluconate -> CO2 + D-Ribulose5-phosphate + NADPH  (cytosol_0)
   Genes: kb|g.261671.CDS.362

Genes: kb|g.261671.CDS.132, kb|g.261671.CDS.956, kb|g.261671.CDS.131, kb|g.261671.CDS.394, kb|g.261671.CDS.363, kb|g.261671.CDS.723, kb|g.261671.CDS.863, kb|g.261671.CDS.1076, kb|g.261671.CDS.362